Cardiolipin Biosynthesis CL(14:0/20:2(11Z,14Z)/22:5(4Z,7Z,10Z,13Z,16Z)/18:2(9Z,12Z)) (PW203514)

Organism: Homo sapiens
Category: Metabolic

Reactions among these elements
1. Dihydroxyacetone phosphate + NADH => Glycerol 3-phosphate + NAD; catalysed by Glycerol-3-phosphate dehydrogenase [NAD(+)], cytoplasmic (GPD1)
2. Tetradecanoyl-CoA  + Glycerol 3-phosphate => Coenzyme A + LysoPA(14:0/0:0); catalysed by Glycerol-3-phosphate acyltransferase (GPAM), glycerol-3-phosphate acyltransferase
3. LysoPA(14:0/0:0) + Eicosadienoyl-CoA => Coenzyme A + PA(14:0/20:2(11Z,14Z)); catalysed by 1-Acyl-sn-glycerol-3-phosphate acyltransferase epsilon

Proteins
Glycerol-3-phosphate dehydrogenase [NAD(+)], cytoplasmic (GPD1, P21695); 1-Acyl-sn-glycerol-3-phosphate acyltransferase epsilon (AGPAT5, Q9NUQ2); Phosphatidate cytidylyltransferase 2 (CDS2, O95674); CDP-diacylglycerol--glycerol-3-phosphate 3-phosphatidyltransferase, mitochondrial (PGS1, Q32NB8); Phosphatidylglycerophosphatase and protein-tyrosine phosphatase 1 (PTPMT1, Q8WUK0); Cardiolipin synthase (CRLS1, Q9UJA2); Glycerol-3-phosphate acyltransferase

Genes in the diagram
GPAM

Metabolites
CDP-DG(22:5(4Z,7Z,10Z,13Z,16Z)/18:2(9Z,12Z)); Coenzyme A; Cytidine monophosphate; Cytidine triphosphate; Dihydroxyacetone phosphate; Eicosadienoyl-CoA; Glycerol 3-phosphate; Hydrogen Ion; LysoPA(14:0/0:0); NAD; NADH; PA(14:0/20:2(11Z,14Z)); PG(16:0/16:0); Phosphate; Pyrophosphate; Tetradecanoyl-CoA ; Water

Description
Cardiolipin (CL) is an important component of the inner mitochondrial membrane where it constitutes about 20% of the total lipid composition. It is essential for the optimal function of numerous enzymes that are involved in mitochondrial energy metabolism (Wikipedia). Cardiolipin biosynthesis occurs mainly in the mitochondria, but there also exists an alternative synthesis route for CDP-diacylglycerol that takes place in the endoplasmic reticulum. This second route may supplement this pathway. All membrane-localized enzymes are coloured dark green in the image. First, dihydroxyacetone phosphate (or glycerone phosphate) from glycolysis is used by the cytosolic enzyme glycerol-3-phosphate dehydrogenase [NAD(+)] to synthesize sn-glycerol 3-phosphate. Second, the mitochondrial outer membrane enzyme glycerol-3-phosphate acyltransferase esterifies an acyl-group to the sn-1 position of sn-glycerol 3-phosphate to form 1-acyl-sn-glycerol 3-phosphate (lysophosphatidic acid or LPA). Third, the enzyme 1-acyl-sn-glycerol-3-phosphate acyltransferase converts LPA into phosphatidic acid (PA or 1,2-diacyl-sn-glycerol 3-phosphate) by esterifying an acyl-group to the sn-2 position of the glycerol backbone. PA is then transferred to the inner mitochondrial membrane to continue cardiolipin synthesis. Fourth, magnesium-dependent phosphatidate cytidylyltransferase catalyzes the conversion of PA into CDP-diacylglycerol. Fifth, CDP-diacylglycerol--glycerol-3-phosphate 3-phosphatidyltransferase synthesizes phosphatidylglycerophosphate (PGP). Sixth, phosphatidylglycerophosphatase and protein-tyrosine phosphatase dephosphorylates PGP to form phosphatidylglycerol (PG). Last, cardiolipin synthase catalyzes the synthesis of cardiolipin by transferring a phosphatidyl group from a second CDP-diacylglycerol to PG. It requires a divalent metal cation cofactor.

References
PMID 16678169, PMID 21173190, PMID 22409430, PMID 18238778